De Novo Triacylglycerol Biosynthesis TG(22:1(13Z)/20:4(5Z,8Z,11Z,14Z)/22:1(13Z)) (SMP0023637, PW024512)

Organism: Homo sapiens
Category: Metabolic

Description
A triglyceride (TG, triacylglycerol, TAG, or triacylglyceride) is an ester derived from glycerol and three fatty acids. Triglycerides are the main constituents of body fat in humans and other animals, as well as vegetable fat. They are also present in the blood to enable the bidirectional transference of adipose fat and blood glucose from the liver, and are a major component of human skin oils. (Wikipedia) De novo biosynthesis of triglycerides is also known as the phosphatidic acid pathway, and it is mainly associated with the liver and adipose tissue. All membrane-localized enzymes are coloured dark green in the image. First, dihydroxyacetone phosphate (or glycerone phosphate) from glycolysis is used by the cytosolic enzyme glycerol-3-phosphate dehydrogenase [NAD(+)] to synthesize sn-glycerol 3-phosphate. Second, the mitochondrial outer membrane enzyme glycerol-3-phosphate acyltransferase esterifies an acyl-group to the sn-1 position of sn-glycerol 3-phosphate to form 1-acyl-sn-glycerol 3-phosphate (lysophosphatidic acid or LPA). The next three steps are localized to the endoplasmic reticulum membrane. The enzyme 1-acyl-sn-glycerol-3-phosphate acyltransferase converts LPA into phosphatidic acid (1,2-diacyl-sn-glycerol 3-phosphate) by esterifying an acyl-group to the sn-2 position of the glycerol backbone. Next, magnesium-dependent phosphatidate phosphatase catalyzes the conversion of phosphatidic acid into diacylglycerol. Last, the enzyme diacylglycerol O-acyltransferase synthesizes triacylglycerol from diacylglycerol and a fatty acyl-CoA.

Reactions and transport
1. NADH + Dihydroxyacetone phosphate + Hydrogen Ion => NAD + Glycerol 3-phosphate; enzyme: Glycerol-3-phosphate dehydrogenase [NAD(+)], cytoplasmic (GPD1)
2. Glycerol 3-phosphate + Erucoyl-CoA => Coenzyme A + LPA(22:1(13Z)/0:0); enzyme: Glycerol-3-phosphate acyltransferase 1, mitochondrial (GPAM)
3. LPA(22:1(13Z)/0:0) + Arachidonyl-CoA => Coenzyme A + PA(22:1(13Z)/20:4(5Z,8Z,11Z,14Z)); enzyme: 1-acyl-sn-glycerol-3-phosphate acyltransferase alpha (AGPAT1)
4. Water + PA(22:1(13Z)/20:4(5Z,8Z,11Z,14Z)) => DG(22:1(13Z)/20:4(5Z,8Z,11Z,14Z)/0:0) + Phosphate; enzyme: Phosphatidate phosphatase LPIN1 (LPIN1)
5. DG(22:1(13Z)/20:4(5Z,8Z,11Z,14Z)/0:0) + Erucoyl-CoA => Coenzyme A + TG(22:1(13Z)/20:4(5Z,8Z,11Z,14Z)/22:1(13Z)); enzyme: Diacylglycerol O-acyltransferase 1 (DGAT1)

Linked pathways
Glycolysis via Dihydroxyacetone phosphate

Proteins
Glycerol-3-phosphate acyltransferase 1, mitochondrial (GPAM, Q9HCL2); Glycerol-3-phosphate dehydrogenase [NAD(+)], cytoplasmic (GPD1, P21695); 1-acyl-sn-glycerol-3-phosphate acyltransferase alpha (AGPAT1, Q99943); Diacylglycerol O-acyltransferase 1 (DGAT1, O75907); Phosphatidate phosphatase LPIN1 (LPIN1, Q14693)

Metabolites
Arachidonyl-CoA; Coenzyme A; DG(22:1(13Z)/20:4(5Z,8Z,11Z,14Z)/0:0); Dihydroxyacetone phosphate; Erucoyl-CoA; Glycerol 3-phosphate; Hydrogen Ion; LPA(22:1(13Z)/0:0); NAD; NADH; PA(22:1(13Z)/20:4(5Z,8Z,11Z,14Z)); Phosphate; TG(22:1(13Z)/20:4(5Z,8Z,11Z,14Z)/22:1(13Z)); Water

References
PMID 18238778, PMID 21873652, PMID 16214399, PMID 8944226, PMID 24549054, PMID 7772607, PMID 14702039, PMID 17974005